One subsystem of Quek2008 - Genome-scale metabolic network of Mus musculus (ankueken/concordant_complexes), a genome-scale metabolic model of an organism or community that the file does not name: 22 reactions.
The model file names no subsystems; reactions are grouped by the subsystem or pathway that their identifiers have in BiGG, VMH, KEGG or MetaCyc, so a group may be only a fragment of its pathway.

1. NAD+ glycohydrolase
   H2O -> Nicotinamide + ADP-ribose  (cytosol)

2. Nicotinamide amidohydrolase
   H2O + Nicotinamide -> NH3 + Nicotinate  (cytosol)

3. Nicotinate D-ribonucleotide:pyrophosphate phosphoribosyltransferase
   5-Phospho-alpha-D-ribose 1-diphosphate + Nicotinate -> Pyrophosphate + Nicotinate D-ribonucleotide  (cytosol)

4. ATP:nicotinamide-nucleotide adenylyltransferase
   ATP + Nicotinate D-ribonucleotide <-> Pyrophosphate + Deamino-NAD+  (cytosol)

5. Deamido-NAD+:L-glutamine amido-ligase (AMP-forming)
   H2O + ATP + L-Glutamine + Deamino-NAD+ -> Pyrophosphate + AMP + L-Glutamate  (cytosol)

6. Deamino-NAD+ nucleotidohydrolase
   H2O + Deamino-NAD+ -> AMP + Nicotinate D-ribonucleotide  (cytosol)

7. Nicotinate D-ribonucleotide phosphohydrolase
   H2O + Nicotinate D-ribonucleotide -> Nicotinate D-ribonucleoside  (cytosol)

8. Nicotinate D-ribonucleoside:orthophosphate ribosyltransferase
   Nicotinate D-ribonucleoside <-> Nicotinate + alpha-D-Ribose 1-phosphate  (cytosol)

9. N-Ribosylnicotinamide:orthophosphate ribosyltransferase
   N-Ribosylnicotinamide <-> Nicotinamide + alpha-D-Ribose 1-phosphate  (cytosol)

10. S-Adenosyl-L-methionine:nicotinamide N-methyltransferase
   S-Adenosyl-L-methionine + Nicotinamide -> S-Adenosyl-L-homocysteine + 1-Methylnicotinamide  (cytosol)

11. Aldehyde:oxygen oxidoreductase
   2 H2O + 2 Oxygen + 1-Methylnicotinamide -> 2 H2O2 + N1-Methyl-2-pyridone-5-carboxamide + N1-Methyl-4-pyridone-5-carboxamide  (cytosol)

12. Nicotinamide-nucleotide:pyrophosphate
   Pyrophosphate + Nicotinamide D-ribonucleotide <-> 5-Phospho-alpha-D-ribose 1-diphosphate + Nicotinamide  (cytosol)

13. Nicotinate-nucleotide:pyrophosphate phosphoribosyltransferase
   5-Phospho-alpha-D-ribose 1-diphosphate + Pyridine-2,3-dicarboxylate -> CO2 + Pyrophosphate + Nicotinate D-ribonucleotide  (cytosol)

14. rxn02401
   ATP + Nicotinate D-ribonucleoside -> ADP + Nicotinate D-ribonucleotide  (cytosol)

15. NAD+ phosphohydrolase
   H2O -> AMP + Nicotinamide D-ribonucleotide  (cytosol)

16. ATP:nicotinamide-nucleotide adenylyltransferase
   ATP + Nicotinamide D-ribonucleotide <-> Pyrophosphate  (cytosol)

17. Nicotinamide ribonucleotide phosphohydrolase
   H2O + Nicotinamide D-ribonucleotide -> N-Ribosylnicotinamide  (cytosol)

18. ATP:NAD+ 2'-phosphotransferase
   ATP -> ADP  (cytosol)

19. NADPH:NAD+ oxidoreductase (B-specific)
   NAD+_mt [mitochondria] + NADPH_mt [mitochondria] <-> NADH_mt [cytosol] + NADP+_mt [mitochondria]

20. NADPH:NAD+ oxidoreductase (B-specific)
   NADPH <-> NADH  (cytosol)

21. NADP+ glycohydrolase
   H2O -> Nicotinamide + ADPribose 2'-phosphate  (cytosol)

22. Pyrazinamidase
   H2O + Maleamate -> NH3 + Maleic acid  (cytosol)

Subsystem: Nicotinate and nicotinamide metabolism